Path2Models BMID000000142233: Selenocompound metabolism
Organism: Escherichia coli O150:H5 (strain SE15)
12 reactions and 24 genes.
The model assigns no subsystems; reactions are grouped by the KEGG pathway of their KEGG reaction, so a group may be only a fragment of its pathway. Arrows are two-way because the pipeline did not curate directions.

reaction | equation | compartment | EC | gene rule | PMID
Hydrogen selenide:NADP+ oxidoreductase | 2 H(+) + 3 H2O + 3 NADP(+) + hydrogen selenide <=> 5 H(+) + selenous acid + 3 NADPH | intracellular | 1.8.1.2, 1.8.1.9 | ECSF_0812 | -
selenite:reduced acceptor oxidoreductase | selenic acid + AH2 <=> selenous acid + H2O + an oxidized electron acceptor | intracellular | 1.97.1.9 | ECSF_1446 or ECSF_2674 or ECSF_2676 or ECSF_2677 | -
R09367 | H(+) + selenous acid + 4 glutathione <=> glutathione disulfide(2-) + 3 H2O + selenodiglutathione(2-) | intracellular | - | - | -
L-selenocysteine selenide-lyase (L-alanine-forming) | H(+) + L-alanine zwitterion + an oxidized electron acceptor + hydrogen selenide <=> AH2 + L-selenocysteine zwitterion | intracellular | 4.4.1.16 | ECSF_1540 or MetaCyc_GIA0_1570_MONOMER | -
ATP:selenide, water phosphotransferase | H2O + ATP + hydrogen selenide <=> H(+) + selenophosphate + AMP + phosphate | intracellular | 2.7.9.3 | ECSF_1624 or MetaCyc_GIA0_1654_MONOMER | -
selenophosphate:L-seryl-tRNASec selenium transferase | H(+) + phosphate + L-selenocysteinyl-tRNA(Sec) <=> selenophosphate + L-seryl-tRNA(Sec) | intracellular | 2.9.1.1 | ECSF_3427 or MetaCyc_GIA0_3498_MONOMER | -
ATP:selenate adenylyltransferase | 2 H(+) + selenic acid + ATP <=> 2 H(+) + diphosphate(3-) + adenosine 5'-phosphoselenate | intracellular | 2.7.7.4 | ECSF_2548 or MetaCyc_GIA0_2602_MONOMER or MetaCyc_GIA0_2603_MONOMER | -
Selenomethionine:tRNAMet ligase (AMP-forming) | diphosphate(3-) + AMP + Sem-tRNA(Met) <=> L-selenomethionine + ATP + tRNA(Met) | intracellular | 6.1.1.10 | ECSF_1996 | -
5-methyltetrahydropteroyltri-L-glutamate:L-selenohomocysteine Se-methyltransferase | 5 H(+) + L-selenomethionine + tetrahydropteroyltri-L-glutamate(4-) <=> 5 H(+) + selenohomocysteine + 5-methyltetrahydropteroyltri-L-glutamate(4-) | intracellular | 2.1.1.13, 2.1.1.14 | ECSF_3669 or ECSF_3868 or MetaCyc_GIA0_3750_MONOMER | -
Selenocystathionine L-homocysteine-lyase (deaminating) | 2 H(+) + NH4(+) + pyruvate + selenohomocysteine <=> 2 H(+) + L-selenocystathionine + H2O | intracellular | 4.4.1.8 | ECSF_1483 or ECSF_2629 or ECSF_2837 or MetaCyc_GIA0_1511_MONOMER or MetaCyc_GIA0_2687_MONOMER or MetaCyc_GIA0_2897_MONOMER | -
Se-methyl-L-selenocysteine methaneselenol-lyase (deaminating; pyruvate-forming) | H2O + Se-methyl-L-selenocysteine zwitterion <=> NH4(+) + pyruvate + methylselenol | intracellular | 4.4.1.16 | ECSF_1540 | -
methaneselenol:NADP+ oxidoreductase | 2 H2O + 2 NADP(+) + methylselenol <=> 2 H(+) + Methylselenic acid + 2 NADPH | intracellular | 1.8.1.9 | ECSF_0812 | -

Genes: ECSF_0812, ECSF_1624, MetaCyc_GIA0_1654_MONOMER, ECSF_1996, ECSF_1446, ECSF_2674, ECSF_2676, ECSF_2677, ECSF_1540, MetaCyc_GIA0_1570_MONOMER, ECSF_2548, MetaCyc_GIA0_2602_MONOMER, MetaCyc_GIA0_2603_MONOMER, ECSF_3427, MetaCyc_GIA0_3498_MONOMER, ECSF_1483, ECSF_2629, ECSF_2837, MetaCyc_GIA0_1511_MONOMER, MetaCyc_GIA0_2687_MONOMER, MetaCyc_GIA0_2897_MONOMER, ECSF_3669, ECSF_3868, MetaCyc_GIA0_3750_MONOMER